Pathway: Galactose metabolism - Staphylococcus aureus subsp. aureus JH1 (MRSA/VSSA)
KEGG pathway sah00052
Organism: Staphylococcus aureus subsp. aureus JH1 (MRSA/VSSA) (Prokaryotes > Bacteria > Bacilli > Staphylococcus)
Derived from the reference map by orthology, which does not show that the pathway is active here.
Class: Metabolism > Carbohydrate metabolism

Galactose degradation, Leloir pathway, galactose => alpha-D-glucose-1P (module M00632, partly present):
Step 1: D-Galactose <=> alpha-D-Galactose (R10619, EC 5.1.3.3). Catalysed by aldose 1-epimerase: SaurJH1_2407.
Step 2: alpha-D-Galactose => alpha-D-Galactose 1-phosphate. Reaction R01092. No gene is listed for this step.
Step 3: alpha-D-Galactose 1-phosphate + UDP-glucose <=> UDP-alpha-D-galactose + D-Glucose 1-phosphate. Reaction R00955. No gene is listed for this step.
Step 4: UDP-alpha-D-galactose <=> UDP-glucose. UDP-glucose <=> UDP-alpha-D-galactose (R00291, EC 5.1.3.2). Catalysed by UDP-glucose 4-epimerase: SaurJH1_0119.

Further reactions:
* D-Tagatose 6-phosphate <=> D-Tagatose 1,6-bisphosphate. D-Tagatose 6-phosphate + ATP <=> D-Tagatose 1,6-bisphosphate + ADP (R03236, EC 2.7.1.11, 2.7.1.144). Catalysed by 6-phosphofructokinase 1: SaurJH1_1789; tagatose 6-phosphate kinase: SaurJH1_2263.
* D-Tagatose 1,6-bisphosphate <=> Glycerone phosphate + D-Glyceraldehyde 3-phosphate (R01069, EC 4.1.2.40). Catalysed by tagatose 1,6-diphosphate aldolase: SaurJH1_2262.
* D-Tagatose 6-phosphate <=> D-Tagatose 1,6-bisphosphate. CTP + D-Tagatose 6-phosphate <=> CDP + D-Tagatose 1,6-bisphosphate (R03237, EC 2.7.1.11). Catalysed by 6-phosphofructokinase 1: SaurJH1_1789.
* D-Tagatose 6-phosphate <=> D-Tagatose 1,6-bisphosphate. UTP + D-Tagatose 6-phosphate <=> UDP + D-Tagatose 1,6-bisphosphate (R03238, EC 2.7.1.11). Catalysed by 6-phosphofructokinase 1: SaurJH1_1789.
* D-Tagatose 6-phosphate <=> D-Tagatose 1,6-bisphosphate. ITP + D-Tagatose 6-phosphate <=> IDP + D-Tagatose 1,6-bisphosphate (R03239, EC 2.7.1.11). Catalysed by 6-phosphofructokinase 1: SaurJH1_1789.
* Galactitol => Galactitol 1-phosphate. Galactitol + Protein N(pi)-phospho-L-histidine <=> Galactitol 1-phosphate + Protein histidine (R05570, EC 2.7.1.200). Catalysed by galactitol PTS system EIIA component: SaurJH1_0236; galactitol PTS system EIIB component: SaurJH1_0237; galactitol PTS system EIIC component: SaurJH1_0238.
* alpha-D-Glucose <=> alpha-D-Glucose 6-phosphate. ATP + alpha-D-Glucose <=> ADP + alpha-D-Glucose 6-phosphate (R01786, EC 2.7.1.2). Catalysed by glucokinase: SaurJH1_1639.
* Lactose => Lactose 6'-phosphate. Protein N(pi)-phospho-L-histidine + Lactose <=> Protein histidine + Lactose 6'-phosphate (R04393, EC 2.7.1.207). Catalysed by lactose PTS system EIIA component: SaurJH1_2261; lactose PTS system EIICB component: SaurJH1_2260.
* Lactose 6'-phosphate => D-Galactose 6-phosphate. Lactose 6'-phosphate + H2O <=> beta-D-Glucose + D-Galactose 6-phosphate (R03256, EC 3.2.1.85). Catalysed by 6-phospho-beta-galactosidase: SaurJH1_2259.
* D-Galactose 6-phosphate <=> D-Tagatose 6-phosphate (R03240, EC 5.3.1.26). Catalysed by galactose-6-phosphate isomerase: SaurJH1_2264, SaurJH1_2265.
* Sucrose => D-Glucose + D-Fructose. Sucrose + H2O <=> D-Fructose + D-Glucose (R00801, EC 3.2.1.20, 3.2.1.26). Catalysed by alpha-glucosidase: SaurJH1_1595; beta-fructofuranosidase: SaurJH1_2114.
* Raffinose => Melibiose. Raffinose + H2O <=> Melibiose + D-Fructose (R02410, EC 3.2.1.26). Catalysed by beta-fructofuranosidase: SaurJH1_2114.
* Stachyose => D-Gal alpha 1->6D-Gal alpha 1->6D-Glucose. Stachyose + H2O <=> D-Gal alpha 1->6D-Gal alpha 1->6D-Glucose + D-Fructose (R03635, EC 3.2.1.26). Catalysed by beta-fructofuranosidase: SaurJH1_2114.
* D-Glucose 1-phosphate <=> UDP-glucose. UTP + D-Glucose 1-phosphate <=> Diphosphate + UDP-glucose (R00289, EC 2.7.7.9). Catalysed by UTP--glucose-1-phosphate uridylyltransferase: SaurJH1_2576.
* D-Glucose 1-phosphate <=> alpha-D-Glucose 6-phosphate (R00959, EC 5.4.2.2). Catalysed by phosphoglucomutase: SaurJH1_2569.
